AGORA2 Escherichia coli P0298942 7: Terpenoid backbone biosynthesis
Organism: Escherichia coli P0298942 7
16 reactions and 9 genes.

- Glyceraldehyde 3-phosphate + H+ + Pyruvate => CO2 + 1-deoxy-D-xylulose 5-phosphate in the cytosol. 1-deoxy-D-xylulose 5-phosphate synthase (EC 4.1.3.37), encoded by 1116144.3.429.peg.
- 1-deoxy-D-xylulose 5-phosphate + H+ + NADPH <=> 2-C-methyl-D-erythritol 4-phosphate + NADP+ in the cytosol. 1-deoxy-D-xylulose reductoisomerase, reversible (EC 1.1.1.267), encoded by ECP02989427_RS00815.
- 2-C-methyl-D-erythritol 4-phosphate + CTP + H+ => 4-(cytidine 5-diphospho)-2-C-methyl-D-erythritol + Diphosphate in the cytosol. 2-C-methyl-D-erythritol 4-phosphate cytidylyltransferase (EC 2.7.7.60), encoded by ECP02989427_RS14580.
- 4-(cytidine 5-diphospho)-2-C-methyl-D-erythritol + ATP => 2-phospho-4-(cytidine 5-diphospho)-2-C-methyl-D-erythritol + ADP + H+ in the cytosol. 4-(cytidine 5-diphospho)-2-C-methyl-D-erythritol kinase (EC 2.7.1.148), encoded by ECP02989427_RS06740.
- 2-phospho-4-(cytidine 5-diphospho)-2-C-methyl-D-erythritol => 2-C-methyl-D-erythritol 2,4-cyclodiphosphate + CMP in the cytosol. 2-C-methyl-D-erythritol 2,4-cyclodiphosphate synthase (EC 4.6.1.12), encoded by ECP02989427_RS14575.
- 2-C-methyl-D-erythritol 2,4-cyclodiphosphate + NADH => 1-hydroxy-2-methyl-2-(E)-butenyl 4-diphosphate + H2O + NAD+ in the cytosol. 2C-methyl-D-erythritol 2,4 cyclodiphosphate dehydratase (EC 1.17.7.1), encoded by ECP02989427_RS13140.
- 1-hydroxy-2-methyl-2-(E)-butenyl 4-diphosphate + H+ + NADH => Dimethylallyl diphosphate + H2O + NAD+ in the cytosol. 1-hydroxy-2-methyl-2-(E)-butenyl 4-diphosphate reductase (dmpp) (EC 1.17.1.2), encoded by ECP02989427_RS00065.
- 1-hydroxy-2-methyl-2-(E)-butenyl 4-diphosphate + H+ + NADPH <=> Dimethylallyl diphosphate + H2O + NADP+ in the cytosol. 4-hydroxy-3-methylbut-2-enyl diphosphate reductase (NADP), reversible (EC 1.17.1.2), encoded by ECP02989427_RS00065.
- 1-hydroxy-2-methyl-2-(E)-butenyl 4-diphosphate + H+ + NADH => H2O + Isopentenyl diphosphate + NAD+ in the cytosol. 1-hydroxy-2-methyl-2-(E)-butenyl 4-diphosphate reductase (ipdp) (EC 1.17.1.2), encoded by ECP02989427_RS00065.
- 2-trans,6-trans,10-trans-geranylgeranyl diphosphate(3-) + Isopentenyl diphosphate => all-trans-Pentaprenyl diphosphate + Diphosphate in the cytosol. geranylgeranyltranstransferase (EC 2.5.1.81), encoded by ECP02989427_RS17415.
- Isopentenyl diphosphate + all-trans-Pentaprenyl diphosphate => all-trans-Hexaprenyl diphosphate + Diphosphate in the cytosol. trans-pentaprenyltranstransferase (EC 2.5.1.90), encoded by ECP02989427_RS17415.
- all-trans-Hexaprenyl diphosphate + Isopentenyl diphosphate => all-trans-Heptaprenyl diphosphate + Diphosphate in the cytosol. trans-hexaprenyltranstransferase (EC 2.5.1.30), encoded by ECP02989427_RS17415.
- all-trans-Heptaprenyl diphosphate + Isopentenyl diphosphate => all-trans-Octaprenyl diphosphate + Diphosphate in the cytosol. all-trans-Heptaprenyltransferase (EC 2.5.1.90), encoded by ECP02989427_RS17415.
- Farnesyl diphosphate + 4 Isopentenyl diphosphate => all-trans-Heptaprenyl diphosphate + 4 Diphosphate in the cytosol. prenyl transferase (EC 2.5.1.30), no gene assigned.
- 1-hydroxy-2-methyl-2-(E)-butenyl 4-diphosphate + H+ + NADPH => H2O + Isopentenyl diphosphate + NADP+ in the cytosol. isopentenyl-diphosphateNAD(P)+ oxidoreductase (EC 1.17.1.2), encoded by ECP02989427_RS00065.
- 4-hydroxybenzoate + all-trans-Nonaprenyl diphosphate; solanesyl diphosphate <=> Nonaprenyl-4-hydroxybenzoate + Diphosphate in the cytosol. solanesyl-diphosphate:4-hydroxybenzoate nonaprenyltransferase, encoded by ECP02989427_RS21650.

Genes: ECP02989427_RS06740, ECP02989427_RS00065, ECP02989427_RS00815, 1116144.3.429.peg, ECP02989427_RS17415, ECP02989427_RS13140, ECP02989427_RS14575, ECP02989427_RS14580, ECP02989427_RS21650